One subsystem of BiGGr 562_34018, a genome-scale metabolic model of Escherichia coli (genome 562.34018): 301 reactions and 250 genes (part 1 of 2).
The model file names no subsystems; reactions are grouped by the subsystem or pathway that their identifiers have in BiGG, VMH, KEGG or MetaCyc, so a group may be only a fragment of its pathway.

1. sucrose transport via PEP:Pyr  (periplasm)
   phosphonatoenolpyruvate [cytosol] + sucrose [periplasm] => pyruvate [cytosol] + sucrose 6(F)-phosphate(2-) [cytosol]
   Genes: NCNIDKKO_04566 and NCNIDKKO_04564 and NCNIDKKO_04565 and NCNIDKKO_04576

2. pyruvate reversible transport via proton symport (periplasm)
   hydron [periplasm] + pyruvate [periplasm] <=> hydron [cytosol] + pyruvate [cytosol]

3. 2-oxoglutarate reversible transport via symport (periplasm)
   2-oxoglutarate(2-) [periplasm] + hydron [periplasm] <=> 2-oxoglutarate(2-) [cytosol] + hydron [cytosol]
   Genes: NCNIDKKO_04753

4. L-tryptophan reversible transport via proton symport (periplasm)
   hydron [periplasm] + L-tryptophan zwitterion [periplasm] <=> hydron [cytosol] + L-tryptophan zwitterion [cytosol]
   Genes: NCNIDKKO_00661 or NCNIDKKO_05928 or NCNIDKKO_01662

5. L-tyrosine reversible transport via proton symport (periplasm)
   hydron [periplasm] + L-tyrosine [periplasm] <=> hydron [cytosol] + L-tyrosine [cytosol]
   Genes: NCNIDKKO_03814 or NCNIDKKO_01662

6. Xanthosine transport via proton symport (periplasm)
   hydron [periplasm] + xanthosine [periplasm] <=> hydron [cytosol] + xanthosine [cytosol]
   Genes: NCNIDKKO_04552

7. acetoacetate transport via proton symport  (periplasm)
   acetoacetate [periplasm] + hydron [periplasm] <=> acetoacetate [cytosol] + hydron [cytosol]
   Genes: NCNIDKKO_04344

8. L-arabinose transport via proton symport (periplasm)
   aldehydo-L-arabinose [periplasm] + hydron [periplasm] <=> aldehydo-L-arabinose [cytosol] + hydron [cytosol]
   Genes: NCNIDKKO_05076

9. L-arabinose transport via proton antiport (periplasm)
   aldehydo-L-arabinose [cytosol] + hydron [periplasm] => aldehydo-L-arabinose [periplasm] + hydron [cytosol]
   Genes: NCNIDKKO_03398

10. L-arabinose transport via ABC system (periplasm), EC 3.6.3.17
   aldehydo-L-arabinose [periplasm] + ATP(4-) [cytosol] + H2O [cytosol] => ADP(3-) [cytosol] + aldehydo-L-arabinose [cytosol] + hydron [cytosol] + phosphate [cytosol]
   Genes: NCNIDKKO_03806 and NCNIDKKO_03808 and NCNIDKKO_03807

11. adenine transport via proton symport (reversible) (periplasm)
   adenine [periplasm] + hydron [periplasm] <=> adenine [cytosol] + hydron [cytosol]
   Genes: NCNIDKKO_00058 or NCNIDKKO_05923 or NCNIDKKO_00035

12. allantoin transport in via proton symport (periplasm)
   1-(5-hydroxy-2-oxo-2,3-dihydroimidazol-4-yl)urea [periplasm] + hydron [periplasm] <=> 1-(5-hydroxy-2-oxo-2,3-dihydroimidazol-4-yl)urea [cytosol] + hydron [cytosol]
   Genes: NCNIDKKO_02141

13. L-asparagine reversible transport via proton symport (periplasm)
   L-asparagine [periplasm] + hydron [periplasm] <=> L-asparagine [cytosol] + hydron [cytosol]
   Genes: NCNIDKKO_03323

14. L-fucose transport via proton symport (periplasm)
   alpha-L-fucose [periplasm] + hydron [periplasm] <=> alpha-L-fucose [cytosol] + hydron [cytosol]
   Genes: NCNIDKKO_04974

15. D-galactarte transport via proton symport, reversible (periplasm)
   galactarate(2-) [periplasm] + hydron [periplasm] <=> galactarate(2-) [cytosol] + hydron [cytosol]
   Genes: NCNIDKKO_04959 or NCNIDKKO_00698

16. acetate reversible transport via proton symport (periplasm)
   acetate [periplasm] + hydron [periplasm] <=> acetate [cytosol] + hydron [cytosol]
   Genes: NCNIDKKO_01543

17. 2-dehydro-3-deoxy-D-gluconate transport via proton symport, reversible (periplasm)
   2-dehydro-3-deoxy-D-gluconate [periplasm] + hydron [periplasm] <=> 2-dehydro-3-deoxy-D-gluconate [cytosol] + hydron [cytosol]
   Genes: NCNIDKKO_05667

18. Butyrate transport via proton symport, reversible (periplasm)
   butyrate [periplasm] + hydron [periplasm] <=> butyrate [cytosol] + hydron [cytosol]
   Genes: NCNIDKKO_04344

19. L-carnitine outward transport (H+ antiport)
   (R)-carnitine [periplasm] + hydron [periplasm] <=> (R)-carnitine [cytosol] + hydron [cytosol]
   Genes: NCNIDKKO_05402

20. D-carnitine outward transport (H+ antiport)
   (S)-carnitine [periplasm] + hydron [periplasm] <=> (S)-carnitine [cytosol] + hydron [cytosol]
   Genes: NCNIDKKO_05402

21. L-carnitine/D-carnitine antiporter (periplasm)
   (S)-carnitine [cytosol] + (R)-carnitine [periplasm] => (S)-carnitine [periplasm] + (R)-carnitine [cytosol]
   Genes: NCNIDKKO_01578

22. D-carnitine transport via ABC system (periplasm)
   ATP(4-) [cytosol] + (S)-carnitine [periplasm] + H2O [cytosol] => ADP(3-) [cytosol] + (S)-carnitine [cytosol] + hydron [cytosol] + phosphate [cytosol]
   Genes: NCNIDKKO_04820 and NCNIDKKO_04818 and NCNIDKKO_04819

23. cronobetaine outward transport (H+ antiport)
   (E)-4-(trimethylammonio)but-2-enoate [periplasm] + hydron [periplasm] <=> (E)-4-(trimethylammonio)but-2-enoate [cytosol] + hydron [cytosol]
   Genes: NCNIDKKO_05402

24. phenylacetaldehyde reversible transport via proton symport (periplasm)
   hydron [periplasm] + phenylacetaldehyde [periplasm] <=> hydron [cytosol] + phenylacetaldehyde [cytosol]

25. L-lactate reversible transport via proton symport (periplasm)
   hydron [periplasm] + (S)-lactate [periplasm] <=> hydron [cytosol] + (S)-lactate [cytosol]
   Genes: NCNIDKKO_00113 or NCNIDKKO_00896

26. Indole transport via proton symport, irreversible (periplasm)
   hydron [cytosol] + 3H-indole [cytosol] => hydron [periplasm] + 3H-indole [periplasm]
   Genes: NCNIDKKO_00533 and NCNIDKKO_00536 and NCNIDKKO_00800

27. succinate transport via proton symport (2 H) (periplasm)
   2 hydron [periplasm] + succinate(2-) [periplasm] => 2 hydron [cytosol] + succinate(2-) [cytosol]
   Genes: NCNIDKKO_00205 or NCNIDKKO_01543

28. L-proline reversible transport via proton symport (periplasm)
   hydron [periplasm] + L-proline [periplasm] <=> hydron [cytosol] + L-proline [cytosol]
   Genes: NCNIDKKO_05402 or NCNIDKKO_02004

29. D-fructuronate transport via proton symport, reversible (periplasm)
   D-fructofuranuronate [periplasm] + hydron [periplasm] <=> D-fructofuranuronate [cytosol] + hydron [cytosol]
   Genes: NCNIDKKO_01431

30. D-glycerate transport via proton symport, reversible (periplasm)
   D-glycerate [periplasm] + hydron [periplasm] <=> D-glycerate [cytosol] + hydron [cytosol]
   Genes: NCNIDKKO_00698 or NCNIDKKO_04959

31. L-glutamate transport via proton symport, reversible (periplasm)
   L-glutamate(1-) [periplasm] + hydron [periplasm] <=> L-glutamate(1-) [cytosol] + hydron [cytosol]
   Genes: NCNIDKKO_05446

32. 4-aminobutyrate/glutamate antiport (periplasm)
   gamma-aminobutyric acid [cytosol] + L-glutamate(1-) [periplasm] <=> gamma-aminobutyric acid [periplasm] + L-glutamate(1-) [cytosol]
   Genes: NCNIDKKO_03361

33. 4-aminobutyrate transport in via proton symport (periplasm)
   gamma-aminobutyric acid [periplasm] + hydron [periplasm] => gamma-aminobutyric acid [cytosol] + hydron [cytosol]
   Genes: NCNIDKKO_04801

34. L-histidine reversible transport via proton symport (periplasm)
   hydron [periplasm] + L-histidine zwitterion [periplasm] <=> hydron [cytosol] + L-histidine zwitterion [cytosol]
   Genes: NCNIDKKO_01662

35. D-galacturonate transport via proton symport, reversible (periplasm)
   aldehydo-D-galacturonate [periplasm] + hydron [periplasm] <=> aldehydo-D-galacturonate [cytosol] + hydron [cytosol]
   Genes: NCNIDKKO_00725

36. D-gluconate transport via proton symport, reversible (periplasm)
   D-gluconate [periplasm] + hydron [periplasm] <=> D-gluconate [cytosol] + hydron [cytosol]
   Genes: NCNIDKKO_01431 or NCNIDKKO_00330 or NCNIDKKO_00371

37. D-glucarate transport via proton symport, reversible (periplasm)
   D-glucarate(2-) [periplasm] + hydron [periplasm] <=> D-glucarate(2-) [cytosol] + hydron [cytosol]
   Genes: NCNIDKKO_00698 or NCNIDKKO_04959

38. 3-phenylpropionate transport via proton symport, reversible (periplasm)
   hydron [periplasm] + 3-phenylpropionate [periplasm] <=> hydron [cytosol] + 3-phenylpropionate [cytosol]
   Genes: NCNIDKKO_04698

39. D-glucuronate transport via proton symport, reversible (periplasm)
   D-glucopyranuronate [periplasm] + hydron [periplasm] <=> D-glucopyranuronate [cytosol] + hydron [cytosol]
   Genes: NCNIDKKO_05667 or NCNIDKKO_00725

40. glycolate transport via proton symport, reversible (periplasm)
   glycolate [periplasm] + hydron [periplasm] <=> glycolate [cytosol] + hydron [cytosol]
   Genes: NCNIDKKO_00113 or NCNIDKKO_00896

41. hexanoate transport via proton symport, reversible (periplasm)
   hydron [periplasm] + hexanoate [periplasm] <=> hydron [cytosol] + hexanoate [cytosol]
   Genes: NCNIDKKO_04344

42. D-lactate transport via proton symport (periplasm)
   hydron [periplasm] + (R)-lactate [periplasm] <=> hydron [cytosol] + (R)-lactate [cytosol]
   Genes: NCNIDKKO_00113 or NCNIDKKO_00896

43. L-phenylalanine reversible transport via proton symport (periplasm)
   hydron [periplasm] + L-phenylalanine zwitterion [periplasm] <=> hydron [cytosol] + L-phenylalanine zwitterion [cytosol]
   Genes: NCNIDKKO_02187 or NCNIDKKO_01662

44. 5-Methylthio-D-ribose transport via proton symport (periplasm)
   S-methyl-5-thio-D-ribofuranose [cytosol] + hydron [cytosol] => S-methyl-5-thio-D-ribofuranose [periplasm] + hydron [periplasm]

45. thymidine transport in via proton symport (periplasm)
   hydron [periplasm] + thymidine [periplasm] => hydron [cytosol] + thymidine [cytosol]
   Genes: NCNIDKKO_05226 or NCNIDKKO_04537

46. 3-hydroxypropionate transport via proton symport (periplasm)
   3-hydroxypropionate [cytosol] + hydron [cytosol] => 3-hydroxypropionate [periplasm] + hydron [periplasm]

47. uridine transport in via proton symport (periplasm)
   hydron [periplasm] + uridine [periplasm] => hydron [cytosol] + uridine [cytosol]
   Genes: NCNIDKKO_04552

48. L-idonate transport via proton symport, reversible (periplasm), EC 3.6.3
   hydron [periplasm] + L-idonate [periplasm] <=> hydron [cytosol] + L-idonate [cytosol]
   Genes: GAP

49. 3-hydroxycinnamic acid transport via proton symport, reversible (periplasm)
   trans-3-coumarate [periplasm] + hydron [periplasm] <=> trans-3-coumarate [cytosol] + hydron [cytosol]
   Genes: GAP

50. 3-(3-hydroxyphenyl)propionate transport via proton symport, reversible (periplasm)
   3-(3-hydroxyphenyl)propanoate [periplasm] + hydron [periplasm] <=> 3-(3-hydroxyphenyl)propanoate [cytosol] + hydron [cytosol]
   Genes: GAP

51. 5-Dehydro-D-gluconate transport via proton symport, reversible (periplasm)
   5-dehydro-D-gluconate [periplasm] + hydron [periplasm] <=> 5-dehydro-D-gluconate [cytosol] + hydron [cytosol]
   Genes: GAP

52. p-aminobenzoyl glutamate:H+ symporter
   N-(4-aminobenzoyl)-L-glutamate [periplasm] + hydron [periplasm] <=> N-(4-aminobenzoyl)-L-glutamate [cytosol] + hydron [cytosol]
   Genes: GAP

53. N-acetylneuraminate proton symport (periplasm)
   N-acetyl-beta-neuraminate [periplasm] + hydron [periplasm] => N-acetyl-beta-neuraminate [cytosol] + hydron [cytosol]
   Genes: NCNIDKKO_00595

54. adenosine transport in via proton symport (periplasm)
   adenosine [periplasm] + hydron [periplasm] => adenosine [cytosol] + hydron [cytosol]
   Genes: NCNIDKKO_05226 or NCNIDKKO_04537

55. L-aspartate transport in via proton symport (periplasm)
   L-aspartate(1-) [periplasm] + hydron [periplasm] => L-aspartate(1-) [cytosol] + hydron [cytosol]
   Genes: NCNIDKKO_05446

56. succinate:aspartate antiporter (periplasm)
   L-aspartate(1-) [periplasm] + succinate(2-) [cytosol] <=> L-aspartate(1-) [cytosol] + succinate(2-) [periplasm]
   Genes: NCNIDKKO_01178 or NCNIDKKO_05387 or NCNIDKKO_02241

57. L-aspartate uptake via facillitated diffusion
   L-aspartate(1-) [periplasm] <=> L-aspartate(1-) [cytosol]
   Genes: NCNIDKKO_03091

58. succinate:fumarate antiporter (periplasm)
   fumarate(2-) [periplasm] + succinate(2-) [cytosol] <=> fumarate(2-) [cytosol] + succinate(2-) [periplasm]
   Genes: NCNIDKKO_05387 or NCNIDKKO_02241 or NCNIDKKO_01178

59. fumarate transport via diffusion in (periplasm)
   fumarate(2-) [periplasm] <=> fumarate(2-) [cytosol]
   Genes: NCNIDKKO_03091

60. Tartrate/succinate antiporter (periplasm)
   succinate(2-) [cytosol] + L-tartrate(2-) [periplasm] <=> succinate(2-) [periplasm] + L-tartrate(2-) [cytosol]
   Genes: NCNIDKKO_00761

61. Succintate transport via proton symport (3 H) (periplasm)
   3 hydron [periplasm] + succinate(2-) [periplasm] => 3 hydron [cytosol] + succinate(2-) [cytosol]
   Genes: NCNIDKKO_05387 or NCNIDKKO_01178

62. Citrate transport via succinate antiport (periplasm)
   citrate(3-) [periplasm] + succinate(2-) [cytosol] => citrate(3-) [cytosol] + succinate(2-) [periplasm]
   Genes: NCNIDKKO_02232

63. citrate transport out via proton antiport (periplasm)
   citrate(3-) [cytosol] + hydron [periplasm] => citrate(3-) [periplasm] + hydron [cytosol]

64. succinate:malate antiporter (periplasm)
   (S)-malate(2-) [periplasm] + succinate(2-) [cytosol] <=> (S)-malate(2-) [cytosol] + succinate(2-) [periplasm]
   Genes: NCNIDKKO_01178 or NCNIDKKO_05387 or NCNIDKKO_02241

65. L-malate transport out via proton antiport (periplasm)
   hydron [periplasm] + (S)-malate(2-) [cytosol] => hydron [cytosol] + (S)-malate(2-) [periplasm]

66. Malate transport via proton symport (2 H) (periplasm)
   2 hydron [periplasm] + (S)-malate(2-) [periplasm] => 2 hydron [cytosol] + (S)-malate(2-) [cytosol]
   Genes: NCNIDKKO_00205

67. Malate transport via proton symport (3 H) (periplasm)
   3 hydron [periplasm] + (S)-malate(2-) [periplasm] => 3 hydron [cytosol] + (S)-malate(2-) [cytosol]
   Genes: NCNIDKKO_05387 or NCNIDKKO_01178

68. succinate:D-tartrate antiporter (periplasm)
   succinate(2-) [cytosol] + D-tartrate(2-) [periplasm] <=> succinate(2-) [periplasm] + D-tartrate(2-) [cytosol]
   Genes: NCNIDKKO_05387

69. succinate transport via diffusion in (periplasm)
   succinate(2-) [periplasm] <=> succinate(2-) [cytosol]
   Genes: NCNIDKKO_03091

70. Aspartate transport via proton symport (2 H) (periplasm)
   L-aspartate(1-) [periplasm] + 2 hydron [periplasm] => L-aspartate(1-) [cytosol] + 2 hydron [cytosol]
   Genes: NCNIDKKO_00205

71. L-asparate transport via proton symport (3 H) (periplasm)
   L-aspartate(1-) [periplasm] + 3 hydron [periplasm] => L-aspartate(1-) [cytosol] + 3 hydron [cytosol]
   Genes: NCNIDKKO_01178 or NCNIDKKO_05387

72. deoxyguanosine transport in via proton symport (periplasm)
   2'-deoxyguanosine [periplasm] + hydron [periplasm] => 2'-deoxyguanosine [cytosol] + hydron [cytosol]
   Genes: NCNIDKKO_05226

73. deoxyinosine transport in via proton symport (periplasm)
   2'-deoxyinosine [periplasm] + hydron [periplasm] => 2'-deoxyinosine [cytosol] + hydron [cytosol]
   Genes: NCNIDKKO_05226

74. deoxyuridine transport in via proton symport (periplasm)
   2'-deoxyuridine [periplasm] + hydron [periplasm] => 2'-deoxyuridine [cytosol] + hydron [cytosol]
   Genes: NCNIDKKO_04537 or NCNIDKKO_05226

75. D-galactose transport in via proton symport (periplasm)
   alpha-D-galactose [periplasm] + hydron [periplasm] => alpha-D-galactose [cytosol] + hydron [cytosol]
   Genes: NCNIDKKO_05201

76. Fumarate transport via proton symport (2 H) (periplasm)
   fumarate(2-) [periplasm] + 2 hydron [periplasm] => fumarate(2-) [cytosol] + 2 hydron [cytosol]
   Genes: NCNIDKKO_00205

77. Fumarate transport via proton symport (3 H) (periplasm)
   fumarate(2-) [periplasm] + 3 hydron [periplasm] => fumarate(2-) [cytosol] + 3 hydron [cytosol]
   Genes: NCNIDKKO_01178 or NCNIDKKO_05387 or NCNIDKKO_02241

78. cytosine transport in via proton symport (periplasm)
   cytosine [periplasm] + hydron [periplasm] => cytosine [cytosol] + hydron [cytosol]
   Genes: NCNIDKKO_01949

79. cytidine transport in via proton symport (periplasm)
   cytidine [periplasm] + hydron [periplasm] => cytidine [cytosol] + hydron [cytosol]
   Genes: NCNIDKKO_04537 or NCNIDKKO_05226

80. deoxyadenosine transport in via proton symport (periplasm)
   2'-deoxyadenosine [periplasm] + hydron [periplasm] => 2'-deoxyadenosine [cytosol] + hydron [cytosol]
   Genes: NCNIDKKO_04537 or NCNIDKKO_05226

81. deoxycytidine transport in via proton symport (periplasm)
   2'-deoxycytidine [periplasm] + hydron [periplasm] => 2'-deoxycytidine [cytosol] + hydron [cytosol]
   Genes: NCNIDKKO_04537 or NCNIDKKO_05226

82. Lysine/Cadaverine antiporter (periplasm)
   cadaverine(2+) [cytosol] + hydron [periplasm] + L-lysinium(1+) [periplasm] => cadaverine(2+) [periplasm] + hydron [cytosol] + L-lysinium(1+) [cytosol]
   Genes: NCNIDKKO_05377

83. L-lysine transport out via proton antiport (cytoplasm to periplasm)
   hydron [periplasm] + L-lysinium(1+) [cytosol] => hydron [cytosol] + L-lysinium(1+) [periplasm]
   Genes: NCNIDKKO_05175 or NCNIDKKO_02524

84. L-lysine transport via ABC system (periplasm), EC 3.6.3.21
   ATP(4-) [cytosol] + H2O [cytosol] + L-lysinium(1+) [periplasm] => ADP(3-) [cytosol] + hydron [cytosol] + L-lysinium(1+) [cytosol] + phosphate [cytosol]
   Genes: NCNIDKKO_04449 and NCNIDKKO_04447 and NCNIDKKO_04451 and NCNIDKKO_04448

85. L-lysine transport in via proton symport (periplasm)
   hydron [periplasm] + L-lysinium(1+) [periplasm] => hydron [cytosol] + L-lysinium(1+) [cytosol]
   Genes: NCNIDKKO_04261

86. enterochelin transport (secretion)
   enterobactin [cytosol] + hydron [periplasm] => enterobactin [periplasm] + hydron [cytosol]
   Genes: NCNIDKKO_02207

87. putrescine transport in via proton symport
   hydron [periplasm] + 1,4-butanediammonium [periplasm] => hydron [cytosol] + 1,4-butanediammonium [cytosol]
   Genes: NCNIDKKO_02313 or NCNIDKKO_04078

88. putrescine/ornithine antiporter (periplasm)
   L-ornithinium(1+) [cytosol] + 1,4-butanediammonium [periplasm] <=> L-ornithinium(1+) [periplasm] + 1,4-butanediammonium [cytosol]
   Genes: NCNIDKKO_02313

89. ornithine transport via ABC system (periplasm), EC 3.6.3.21
   ATP(4-) [cytosol] + H2O [cytosol] + L-ornithinium(1+) [periplasm] => ADP(3-) [cytosol] + hydron [cytosol] + L-ornithinium(1+) [cytosol] + phosphate [cytosol]
   Genes: NCNIDKKO_04448 and NCNIDKKO_04449 and NCNIDKKO_04447 and NCNIDKKO_04451

90. arginine/ornithine antiporter (periplasm)
   L-argininium(1+) [periplasm] + L-ornithinium(1+) [cytosol] <=> L-argininium(1+) [cytosol] + L-ornithinium(1+) [periplasm]
   Genes: NCNIDKKO_03454

91. Arginine/agmatine antiport (periplasm)
   agmatinium(2+) [cytosol] + L-argininium(1+) [periplasm] <=> agmatinium(2+) [periplasm] + L-argininium(1+) [cytosol]
   Genes: NCNIDKKO_05395

92. L-arginine transport out via proton antiport (cytoplasm to periplasm)
   L-argininium(1+) [cytosol] + hydron [periplasm] => L-argininium(1+) [periplasm] + hydron [cytosol]
   Genes: NCNIDKKO_05175

93. L-arginine transport via ABC system (periplasm), EC 3.6.3.21
   L-argininium(1+) [periplasm] + ATP(4-) [cytosol] + H2O [cytosol] => ADP(3-) [cytosol] + L-argininium(1+) [cytosol] + hydron [cytosol] + phosphate [cytosol]
   Genes: (NCNIDKKO_04449 and NCNIDKKO_04447 and NCNIDKKO_04451 and NCNIDKKO_04448) or (NCNIDKKO_02512 and NCNIDKKO_02508 and NCNIDKKO_02511 and NCNIDKKO_02510 and NCNIDKKO_02509)

94. Lipoate transport via proton symport (periplasm)
   hydron [periplasm] + (R)-lipoic acid [periplasm] => hydron [cytosol] + (R)-lipoic acid [cytosol]

95. shikimate transport in via proton symport (periplasm)
   hydron [periplasm] + shikimate [periplasm] => hydron [cytosol] + shikimate [cytosol]
   Genes: NCNIDKKO_03948

96. melibiose transport in via symport (periplasm)
   hydron [periplasm] + melibiose [periplasm] => hydron [cytosol] + melibiose [cytosol]
   Genes: NCNIDKKO_01953

97. melibiose transport in via antiport (periplasm)
   hydron [periplasm] + melibiose [cytosol] => hydron [cytosol] + melibiose [periplasm]
   Genes: NCNIDKKO_03398

98. L-rhamnose transport via proton symport (periplasm)
   hydron [periplasm] + L-rhamnopyranose [periplasm] => hydron [cytosol] + L-rhamnopyranose [cytosol]
   Genes: NCNIDKKO_05669

99. inosine transport in via proton symport (periplasm)
   hydron [periplasm] + inosine [periplasm] => hydron [cytosol] + inosine [cytosol]
   Genes: NCNIDKKO_05226 or NCNIDKKO_04552 or NCNIDKKO_04537

100. inosine transport out via proton antiport (perisplasm)
   hydron [periplasm] + inosine [cytosol] => hydron [cytosol] + inosine [periplasm]
   Genes: NCNIDKKO_00039

101. L-Lyxose transport via proton symport (periplasm)
   hydron [periplasm] + L-lyxopyranose [periplasm] => hydron [cytosol] + L-lyxopyranose [cytosol]
   Genes: NCNIDKKO_05669

102. Lactose transport via proton aniport (periplasm)
   hydron [periplasm] + lactose [cytosol] => hydron [cytosol] + lactose [periplasm]
   Genes: NCNIDKKO_03398 or NCNIDKKO_04278

103. Lactose transport via proton symport (periplasm)
   hydron [periplasm] + lactose [periplasm] => hydron [cytosol] + lactose [cytosol]
   Genes: NCNIDKKO_01953

104. D-glucose transport in via proton symport (periplasm)
   D-glucopyranose [periplasm] + hydron [periplasm] => D-glucopyranose [cytosol] + hydron [cytosol]
   Genes: NCNIDKKO_05201

105. xanthine transport in via proton symport (periplasm)
   hydron [periplasm] + 7H-xanthine [periplasm] => hydron [cytosol] + 7H-xanthine [cytosol]
   Genes: NCNIDKKO_05129 or NCNIDKKO_00058 or NCNIDKKO_05137

106. xanthine reversible transport (periplasm)
   7H-xanthine [periplasm] <=> 7H-xanthine [cytosol]

107. guanine transport in via proton symport (periplasm)
   guanine [periplasm] + hydron [periplasm] => guanine [cytosol] + hydron [cytosol]
   Genes: NCNIDKKO_00058

108. Guanine transport via diffusion (periplasm)
   guanine [periplasm] <=> guanine [cytosol]
   Genes: NCNIDKKO_05131 or NCNIDKKO_05465

109. formate transport via proton symport (uptake only, periplasm)
   formate [periplasm] + hydron [periplasm] => formate [cytosol] + hydron [cytosol]
   Genes: NCNIDKKO_02561

110. formate transport via diffusion (cytoplasm to periplasm)
   formate [cytosol] => formate [periplasm]
   Genes: NCNIDKKO_02561

111. manganese (Mn+2) transport in via proton symport (periplasm)
   hydron [periplasm] + manganese(2+) [periplasm] => hydron [cytosol] + manganese(2+) [cytosol]
   Genes: NCNIDKKO_04536

112. L-homoserineserine efflux via proton symport
   hydron [periplasm] + L-homoserine [cytosol] => hydron [cytosol] + L-homoserine [periplasm]
   Genes: NCNIDKKO_02454 or NCNIDKKO_05799

113. uracil transport in via proton symport (periplasm)
   hydron [periplasm] + uracil [periplasm] => hydron [cytosol] + uracil [cytosol]
   Genes: NCNIDKKO_04639 or NCNIDKKO_02663

114. uracil export via facillitated diffusion (periplasm)
   uracil [cytosol] => uracil [periplasm]

115. guanosine transport in via proton symport (periplasm)
   guanosine [periplasm] + hydron [periplasm] => guanosine [cytosol] + hydron [cytosol]
   Genes: NCNIDKKO_05226

116. guanosine transport out via proton antiport (periplasm)
   guanosine [cytosol] + hydron [periplasm] => guanosine [periplasm] + hydron [cytosol]
   Genes: NCNIDKKO_00039

117. Glycine betaine transport via proton symport (periplasm)
   glycine betaine [periplasm] + hydron [periplasm] => glycine betaine [cytosol] + hydron [cytosol]
   Genes: NCNIDKKO_05402

118. Glycine betaine transport via proton antiport (periplasm)
   glycine betaine [cytosol] + hydron [periplasm] => glycine betaine [periplasm] + hydron [cytosol]
   Genes: NCNIDKKO_02975

119. Glycine betaine transport via ABC system (periplasm)
   ATP(4-) [cytosol] + glycine betaine [periplasm] + H2O [cytosol] => ADP(3-) [cytosol] + glycine betaine [cytosol] + hydron [cytosol] + phosphate [cytosol]
   Genes: (NCNIDKKO_04229 and NCNIDKKO_04226 and NCNIDKKO_04228 and NCNIDKKO_04225) or (NCNIDKKO_04818 and NCNIDKKO_04820 and NCNIDKKO_04819)

120. D-galactonate transport via proton symport (periplasm)
   D-galactonate [periplasm] + hydron [periplasm] => D-galactonate [cytosol] + hydron [cytosol]
   Genes: NCNIDKKO_00013

121. D-serine transport in via proton symport (periplasm)
   hydron [periplasm] + D-serine [periplasm] => hydron [cytosol] + D-serine [cytosol]
   Genes: NCNIDKKO_01268

122. L-threonine efflux transport via proton antiport (periplasm)
   hydron [periplasm] + L-threonine zwitterion [cytosol] => hydron [cytosol] + L-threonine zwitterion [periplasm]
   Genes: NCNIDKKO_02454 or NCNIDKKO_05800

123. L-threonine transport via ABC system (periplasm)
   ATP(4-) [cytosol] + H2O [cytosol] + L-threonine zwitterion [periplasm] => ADP(3-) [cytosol] + hydron [cytosol] + phosphate [cytosol] + L-threonine zwitterion [cytosol]
   Genes: NCNIDKKO_00308 and NCNIDKKO_00309 and NCNIDKKO_00304 and NCNIDKKO_00307 and NCNIDKKO_00310

124. L-threonine  via sodium symport (periplasm)
   sodium(1+) [periplasm] + L-threonine zwitterion [periplasm] => sodium(1+) [cytosol] + L-threonine zwitterion [cytosol]
   Genes: NCNIDKKO_00731

125. L-threonine reversible transport via proton symport (periplasm)
   hydron [periplasm] + L-threonine zwitterion [periplasm] => hydron [cytosol] + L-threonine zwitterion [cytosol]
   Genes: NCNIDKKO_00705

126. Orotate transport via proton symport (2 H) (periplasm)
   2 hydron [periplasm] + orotate [periplasm] => 2 hydron [cytosol] + orotate [cytosol]
   Genes: NCNIDKKO_00205

127. D-Malate transport via proton symport (2 H) (periplasm)
   2 hydron [periplasm] + (R)-malate(2-) [periplasm] => 2 hydron [cytosol] + (R)-malate(2-) [cytosol]
   Genes: NCNIDKKO_00205

128. choline transport via proton symport (periplasm)
   choline [periplasm] + hydron [periplasm] => choline [cytosol] + hydron [cytosol]
   Genes: NCNIDKKO_01925

129. choline transport via proton antiport (periplasm)
   choline [cytosol] + hydron [periplasm] => choline [periplasm] + hydron [cytosol]
   Genes: NCNIDKKO_02975

130. choline transport via ABC system (periplasm)
   ATP(4-) [cytosol] + choline [periplasm] + H2O [cytosol] => ADP(3-) [cytosol] + choline [cytosol] + hydron [cytosol] + phosphate [cytosol]
   Genes: NCNIDKKO_04226 and NCNIDKKO_04225 and NCNIDKKO_04229 and NCNIDKKO_04228

131. glycine transport in via proton symport (periplasm)
   glycine [periplasm] + hydron [periplasm] => glycine [cytosol] + hydron [cytosol]
   Genes: NCNIDKKO_01268

132. glycine transport via facillitated diffusion
   glycine [cytosol] <=> glycine [periplasm]
   Genes: NCNIDKKO_05650

133. glycine transport in via sodium symport (periplasm)
   glycine [periplasm] + sodium(1+) [periplasm] => glycine [cytosol] + sodium(1+) [cytosol]
   Genes: NCNIDKKO_01540

134. L-alanine transport in via proton symport (periplasm)
   L-alanine [periplasm] + hydron [periplasm] => L-alanine [cytosol] + hydron [cytosol]
   Genes: NCNIDKKO_01268 or NCNIDKKO_05379

135. L-alanine export via facilited diffusion
   L-alanine [cytosol] => L-alanine [periplasm]
   Genes: NCNIDKKO_04808

136. L-alanine transport via ABC system (periplasm)
   L-alanine [periplasm] + ATP(4-) [cytosol] + H2O [cytosol] => ADP(3-) [cytosol] + L-alanine [cytosol] + hydron [cytosol] + phosphate [cytosol]
   Genes: NCNIDKKO_00310 and NCNIDKKO_00308 and NCNIDKKO_00309 and NCNIDKKO_00304 and NCNIDKKO_00307

137. L-alanine transport in via sodium symport (periplasm)
   L-alanine [periplasm] + sodium(1+) [periplasm] => L-alanine [cytosol] + sodium(1+) [cytosol]
   Genes: NCNIDKKO_01540

138. L-phenylalanine transport out (periplasm)
   L-phenylalanine zwitterion [cytosol] => L-phenylalanine zwitterion [periplasm]
   Genes: NCNIDKKO_03343

139. L-tyrosine transport out (periplasm)
   L-tyrosine [cytosol] => L-tyrosine [periplasm]
   Genes: NCNIDKKO_03343

140. L-tryptophan transport out (periplasm)
   L-tryptophan zwitterion [cytosol] => L-tryptophan zwitterion [periplasm]
   Genes: NCNIDKKO_03343

141. taurine transport via ABC system (periplasm), EC 3.6.3.36
   ATP(4-) [cytosol] + H2O [cytosol] + taurine [periplasm] => ADP(3-) [cytosol] + hydron [cytosol] + phosphate [cytosol] + taurine [cytosol]
   Genes: NCNIDKKO_01966 and NCNIDKKO_01969 and NCNIDKKO_01967

142. NMN transport via NMN glycohydrolase (periplasm), EC 3.2.2.14
   H2O [cytosol] + NMN(-) [periplasm] => hydron [cytosol] + nicotinamide [cytosol] + D-ribofuranose 5-phosphate(2-) [cytosol]

143. thiamine transport via ABC system (periplasm)
   ATP(4-) [cytosol] + H2O [cytosol] + thiamine(1+) [periplasm] => ADP(3-) [cytosol] + hydron [cytosol] + phosphate [cytosol] + thiamine(1+) [cytosol]
   Genes: NCNIDKKO_01614 and NCNIDKKO_01616 and NCNIDKKO_01615

144. trehalose transport via PEP:Pyr PTS (periplasm), EC 2.7.1.69
   phosphonatoenolpyruvate [cytosol] + alpha,alpha-trehalose [periplasm] => pyruvate [cytosol] + alpha,alpha-trehalose 6-phosphate(2-) [cytosol]
   Genes: NCNIDKKO_04566 and NCNIDKKO_01307 and NCNIDKKO_04565 and NCNIDKKO_04564

145. D-xylose transport via ABC system (periplasm)
   ATP(4-) [cytosol] + H2O [cytosol] + D-xylopyranose [periplasm] => ADP(3-) [cytosol] + hydron [cytosol] + phosphate [cytosol] + D-xylopyranose [cytosol]
   Genes: NCNIDKKO_00154 and NCNIDKKO_00158 and NCNIDKKO_00156

146. Cob(1)alamin transport via ABC system (periplasm), EC 3.6.3.33
   ATP(4-) [cytosol] + cob(I)alamin(1-) [periplasm] + H2O [cytosol] => ADP(3-) [cytosol] + cob(I)alamin(1-) [cytosol] + hydron [cytosol] + phosphate [cytosol]
   Genes: NCNIDKKO_03584 and NCNIDKKO_01726 and NCNIDKKO_03586

147. N-Acetyl-D-glucosamine transport via PEP:Pyr PTS  (periplasm)
   N-acetyl-D-glucosamine [periplasm] + phosphonatoenolpyruvate [cytosol] => N-acetyl-D-glucosamine 6-phosphate(2-) [cytosol] + pyruvate [cytosol]
   Genes: (NCNIDKKO_04565 and NCNIDKKO_04566 and NCNIDKKO_04564 and NCNIDKKO_02916) or (NCNIDKKO_04564 and NCNIDKKO_04565 and NCNIDKKO_02290)

148. N-acetyl-D-mannosamine transport via PTS  (periplasm)
   N-acetyl-D-mannosamine [periplasm] + phosphonatoenolpyruvate [cytosol] => N-acetyl-D-mannopyranosamine 6-phosphate(2-) [cytosol] + pyruvate [cytosol]
   Genes: NCNIDKKO_04564 and NCNIDKKO_03699 and NCNIDKKO_04565 and NCNIDKKO_03698 and NCNIDKKO_03701

149. M-diaminopimelic acid ABC transport (periplasm)
   meso-2,6-diaminopimelic acid dizwitterion [periplasm] + ATP(4-) [cytosol] + H2O [cytosol] => meso-2,6-diaminopimelic acid dizwitterion [cytosol] + ADP(3-) [cytosol] + hydron [cytosol] + phosphate [cytosol]

150. Na+/Acetate symport (periplasm)
   acetate [periplasm] + sodium(1+) [periplasm] => acetate [cytosol] + sodium(1+) [cytosol]
   Genes: NCNIDKKO_05460

151. Dihydroxyacetone transport via facilitated diffusion (periplasm)
   dihydroxyacetone [periplasm] <=> dihydroxyacetone [cytosol]

152. D-allose transport via ABC system (periplasm)
   aldehydo-D-allose [periplasm] + ATP(4-) [cytosol] + H2O [cytosol] => ADP(3-) [cytosol] + aldehydo-D-allose [cytosol] + hydron [cytosol] + phosphate [cytosol]
   Genes: NCNIDKKO_05426 and NCNIDKKO_05425 and NCNIDKKO_05428

153. L-aspartate transport via ABC system (periplasm), EC 3.6.3.21
   L-aspartate(1-) [periplasm] + ATP(4-) [cytosol] + H2O [cytosol] => ADP(3-) [cytosol] + L-aspartate(1-) [cytosol] + hydron [cytosol] + phosphate [cytosol]
   Genes: NCNIDKKO_02268 and NCNIDKKO_02266 and NCNIDKKO_02269 and NCNIDKKO_02267

154. Hypoxanthine transport (periplasm)
   hypoxanthine [periplasm] <=> hypoxanthine [cytosol]
   Genes: NCNIDKKO_05465 or NCNIDKKO_05131

155. Nicotinic acid uptake (periplasm)
   nicotinate [periplasm] => nicotinate [cytosol]

156. Carnitine/butyrobetaine antiporter (periplasm)
   (R)-carnitine [periplasm] + 4-(trimethylammonio)butanoate [cytosol] => (R)-carnitine [cytosol] + 4-(trimethylammonio)butanoate [periplasm]
   Genes: NCNIDKKO_01578

157. D-fructose transport via PEP:Pyr PTS (periplasm)
   beta-D-fructofuranose [periplasm] + phosphonatoenolpyruvate [cytosol] => beta-D-fructofuranose 1-phosphate(2-) [cytosol] + pyruvate [cytosol]
   Genes: NCNIDKKO_04564 and NCNIDKKO_04274 and NCNIDKKO_04277 and NCNIDKKO_04565

158. D-sorbitol transport via PEP:Pyr PTS (periplasm)
   phosphonatoenolpyruvate [cytosol] + D-glucitol [periplasm] => pyruvate [cytosol] + D-glucitol 6-phosphate(2-) [cytosol]
   Genes: NCNIDKKO_04565 and NCNIDKKO_04852 and NCNIDKKO_04851 and NCNIDKKO_04850 and NCNIDKKO_04564

159. butanesulfonate transport via ABC system (periplasm)
   ATP(4-) [cytosol] + butane-1-sulfonate [periplasm] + H2O [cytosol] => ADP(3-) [cytosol] + butane-1-sulfonate [cytosol] + hydron [cytosol] + phosphate [cytosol]
   Genes: (NCNIDKKO_02595 and NCNIDKKO_02594 and NCNIDKKO_02597) or (NCNIDKKO_01967 and NCNIDKKO_01966 and NCNIDKKO_01969)

160. ethanesulfonate transport via ABC system (periplasm)
   ATP(4-) [cytosol] + ethanesulfonate [periplasm] + H2O [cytosol] => ADP(3-) [cytosol] + ethanesulfonate [cytosol] + hydron [cytosol] + phosphate [cytosol]
   Genes: NCNIDKKO_02595 and NCNIDKKO_02594 and NCNIDKKO_02597

Subsystem: Transport, Inner Membrane